Alanine and aspartate metabolism in Escherichia coli DEC6B
Subsystem of AGORA2 Escherichia coli DEC6B, a genome-scale metabolic model of Escherichia coli DEC6B, version 2.01. It holds 12 reactions and 17 genes.

reaction | equation | compartment | EC | gene rule | PMID
Alanine Racemase | L-alanine <=> D-alanine | cytosol | 5.1.1.1 | 868161.3.1566.peg or 868161.3.4991.peg | -
D-alanine--D-alanine ligase (EC 6.3.2.4) | 2 D-alanine + ATP => ADP + D-Alanyl-D-alanine + H+ + phosphate | cytosol | 6.3.2.4 | - | -
D-Amino acid dehydrogenase | D-alanine + FAD + H2O => FADH2 + Ammonium + Pyruvate | cytosol | 1.4.99.1 | ECDEC6B_RS16730 or WP_001266908.1 | -
N-Acetyl-L-Aspartate Amidohydrolase | N-acetyl-L-aspartate(2-) + H2O => Acetate + L-aspartate | cytosol | 3.5.1.15 | ECDEC6B_RS13270 | -
Argininosuccinate Synthase | L-aspartate + ATP + L-citrulline => AMP + N(omega)-(L-Arginino)succinate + H+ + Diphosphate | cytosol | 6.3.4.5 | 868161.3.4118_23.peg | -
Argininosuccinate Lyase | N(omega)-(L-Arginino)succinate <=> L-arginine + Fumarate | cytosol | 4.3.2.1 | 868161.3.1528_25.peg or 868161.3.4900_26.peg | -
Asparagine Synthase (Glutamine-Hydrolysing) | L-aspartate + ATP + L-glutamine + H2O => AMP + L-asparagine + L-glutamate + H+ + Diphosphate | cytosol | 6.3.5.4 | 868161.3.782_11.peg | -
L Aspartate ammonia ligase ADP forming | L-aspartate + ATP + Ammonium <=> ADP + L-asparagine + H+ + phosphate | cytosol | - | ECDEC6B_RS06555 | -
L-Asparagine Amidohydrolase / Cyanoamino Acid Metabolism / Nitrogen Metabolism Ec:3.5.1.1 Ec:3.5.1.38 | L-asparagine + H2O => L-aspartate + Ammonium | cytosol | 3.5.1.38 | 868161.3.2372_16.peg or 868161.3.3840_15.peg | -
asparagine synthetase | L-aspartate + ATP + Ammonium => AMP + L-asparagine + H+ + Diphosphate | cytosol | 6.3.1.1 | 868161.3.4688.peg | -
L-aspartase | L-aspartate => Fumarate + Ammonium | cytosol | 4.3.1.1 | ECDEC6B_RS00655 or WP_000069437.1 | -
Aspartate Transaminase | 2-Oxoglutarate + L-aspartate <=> L-glutamate + Oxaloacetate | cytosol | 2.6.1.1 | 868161.3.1092.peg or 868161.3.1883.peg | -